EMBL GEMs Edwardsiella anguillarum ET080813: Transport, Outer Membrane Porin (part 2 of 2)
Organism: Edwardsiella anguillarum ET080813
256 reactions and 7 genes.
The model file names no subsystems; reactions are grouped by the subsystem or pathway that their identifiers have in BiGG, VMH, KEGG or MetaCyc, so a group may be only a fragment of its pathway.

127. L-glutamate transport via diffusion (extracellular to periplasm)
   L-Glutamate [extracellular space] <=> L-Glutamate [periplasm]
   Genes: ompC or ompC

128. Glyceraldehyde transport via diffusion (extracellular to periplasm)
   D-Glyceraldehyde [extracellular space] <=> D-Glyceraldehyde [periplasm]
   Genes: ompC or ompC

129. Glycine betaine transport via diffusion (extracellular to periplasm)
   Glycine betaine [extracellular space] <=> Glycine betaine [periplasm]
   Genes: ompC or ompC

130. Glycerol-2-phosphate transport via diffusion (extracellular to periplasm)
   Glycerol 2-phosphate [extracellular space] <=> Glycerol 2-phosphate [periplasm]
   Genes: ompC or ompC

131. Glycerol-3-phosphate transport via diffusion (extracellular to periplasm)
   Glycerol 3-phosphate [extracellular space] <=> Glycerol 3-phosphate [periplasm]
   Genes: ompC or ompC

132. D-glycerate transport via diffusion (extracellular to periplasm)
   (R)-Glycerate [extracellular space] <=> (R)-Glycerate [periplasm]
   Genes: ompC or ompC

133. Glycolate transport via diffusion (extracellular to periplasm)
   Glycolate [extracellular space] <=> Glycolate [periplasm]
   Genes: ompC or ompC

134. Glycerol transport via diffusion (extracellular to periplasm)
   Glycerol [extracellular space] <=> Glycerol [periplasm]
   Genes: ETEE_RS08055 or ompC or yfiB or ompC

135. Glycine transport via diffusion (extracellular to periplasm)
   Glycine [extracellular space] <=> Glycine [periplasm]
   Genes: ompC or ompC

136. GMP transport via diffusion (extracellular to periplasm)
   GMP [extracellular space] <=> GMP [periplasm]
   Genes: ompC or ompC

137. Guanosine transport via diffusion (extracellular to periplasm)
   Guanosine [extracellular space] <=> Guanosine [periplasm]
   Genes: ompC or ompC

138. Glutathione transport via diffusion (extracellular to periplasm)
   Reduced glutathione [extracellular space] <=> Reduced glutathione [periplasm]
   Genes: ompC or ompC

139. GTP transport via diffusion (extracellular to periplasm)
   GTP [extracellular space] <=> GTP [periplasm]
   Genes: ompC or ompC

140. Hydrogen peroxide transport via diffusion (external)
   Hydrogen peroxide [extracellular space] <=> Hydrogen peroxide [periplasm]
   Genes: ompC or ompC

141. H2O transport via diffusion (extracellular to periplasm)
   H2O [extracellular space] <=> H2O [periplasm]
   Genes: ETEE_RS08055 or ompC or ompA or yfiB or ompC (can also be spontaneous)

142. H2s transport via diffusion (extracellular to periplasm)
   Hydrogen sulfide [extracellular space] <=> Hydrogen sulfide [periplasm]
   Genes: ompC or ompC

143. Hydrogen transport via diffusion (extracellular to periplasm)
   H2 [extracellular space] <=> H2 [periplasm]
   Genes: ETEE_RS08055 or ompC or yfiB or ompC

144. 3-hydroxycinnamic acid transport via diffusion (extracellular to periplasm)
   3-hydroxycinnamic acid [extracellular space] <=> 3-hydroxycinnamic acid [periplasm]
   Genes: ompC or ompC

145. Mercury (Hg+2) transport via diffusion (extracellular to periplasm)
   Hg2+ [extracellular space] <=> Hg2+ [periplasm]
   Genes: ompC or ompC

146. L-histidine transport via diffusion (extracellular to periplasm)
   L-Histidine [extracellular space] <=> L-Histidine [periplasm]
   Genes: ompC or ompC

147. L-homoserine transport via diffusion (extracellular to periplasm)
   L-Homoserine [extracellular space] <=> L-Homoserine [periplasm]
   Genes: ompC or ompC

148. 3-(3-hydroxyphenyl)propionate transport via diffusion (extracellular to periplasm)
   3-(3-hydroxy-phenyl)propionate [extracellular space] <=> 3-(3-hydroxy-phenyl)propionate [periplasm]
   Genes: ompC or ompC

149. Proton transport via diffusion (extracellular to periplasm)
   H+ [extracellular space] <=> H+ [periplasm]
   Genes: ETEE_RS08055 or ompC or yfiB or ompC

150. Hexanoate transport via diffusion (extracellular to periplasm)
   Hexanoate (n-C6:0) [extracellular space] <=> Hexanoate (n-C6:0) [periplasm]
   Genes: ompC or ompC

151. Hypoxanthine transport via diffusion (extracellular to periplasm)
   Hypoxanthine [extracellular space] <=> Hypoxanthine [periplasm]
   Genes: ETEE_RS08055 or ompC or yfiB or ompC

152. L-idonate transport via diffusion (extracellular to periplasm)
   L-Idonate [extracellular space] <=> L-Idonate [periplasm]
   Genes: ompC or ompC

153. L-isoleucine transport via diffusion (extracellular to periplasm)
   L-Isoleucine [extracellular space] <=> L-Isoleucine [periplasm]
   Genes: ETEE_RS08055 or ompC or yfiB or ompC

154. IMP transport via diffusion (extracellular to periplasm)
   IMP [extracellular space] <=> IMP [periplasm]
   Genes: ompC or ompC

155. Indole transport via diffusion (extracellular to periplasm)
   Indole [extracellular space] <=> Indole [periplasm]
   Genes: ompC or ompC

156. Inositol transport via diffusion (extracellular to periplasm)
   Myo-Inositol [extracellular space] <=> Myo-Inositol [periplasm]
   Genes: ompC or ompC

157. Potassium transport via diffusion (extracellular to periplasm)
   Potassium [extracellular space] <=> Potassium [periplasm]
   Genes: ETEE_RS08055 or ompC or yfiB or ompC

158. L-alanyl-D-glutamate transport via diffusion (extracellular to periplasm)
   L-alanine-D-glutamate [extracellular space] <=> L-alanine-D-glutamate [periplasm]
   Genes: ompC

159. L-alanyl-L-glutamate transport via diffusion (extracellular to periplasm)
   L-alanine-L-glutamate [extracellular space] <=> L-alanine-L-glutamate [periplasm]
   Genes: ompC

160. Lactose transport via diffusion (extracellular to periplasm)
   Lactose [extracellular space] <=> Lactose [periplasm]
   Genes: ompC or ompC

161. L-leucine transport via diffusion (extracellular to periplasm)
   L-Leucine [extracellular space] <=> L-Leucine [periplasm]
   Genes: ETEE_RS08055 or ompC or yfiB or ompC

162. Lipoate transport via diffusion (extracellular to periplasm)
   Lipoate [extracellular space] <=> Lipoate [periplasm]
   Genes: ompC

163. L-lactate transport via diffusion (extracellular to periplasm)
   L-Lactate [extracellular space] <=> L-Lactate [periplasm]
   Genes: ompC or ompC

164. L-lysine transport via diffusion (extracellular to periplasm)
   L-Lysine [extracellular space] <=> L-Lysine [periplasm]
   Genes: ETEE_RS08055 or ompC or yfiB or ompC

165. D-Malate transport via diffusion (extracellular to periplasm)
   D-Malate [extracellular space] <=> D-Malate [periplasm]
   Genes: ompC or ompC

166. Malate transport via diffusion (extracellular to periplasm)
   L-Malate [extracellular space] <=> L-Malate [periplasm]
   Genes: ompC or ompC

167. Mannose 6-phosphate transport via diffusion (extracellular to periplasm)
   D-Mannose 6-phosphate [extracellular space] <=> D-Mannose 6-phosphate [periplasm]
   Genes: ompC or ompC

168. D-mannose transport via diffusion (extracellular to periplasm)
   D-Mannose [extracellular space] <=> D-Mannose [periplasm]
   Genes: ompC or ompC

169. Melibiose transport via diffusion (extracellular to periplasm)
   Melibiose [extracellular space] <=> Melibiose [periplasm]
   Genes: ompC or ompC

170. Methanol transport via diffusion (extracellular to periplasm)
   Methanol [extracellular space] <=> Methanol [periplasm]
   Genes: ETEE_RS08055 or ompC or yfiB

171. L-methionine S-oxide diffusion (extracellular)
   L-Methionine Sulfoxide [extracellular space] <=> L-Methionine Sulfoxide [periplasm]
   Genes: ompC or ompC

172. L-methionine R-oxide diffusion (extracellular)
   L-methionine-R-sulfoxide [extracellular space] <=> L-methionine-R-sulfoxide [periplasm]
   Genes: ompC or ompC

173. L-methionine transport via diffusion (extracellular to periplasm)
   L-Methionine [extracellular space] <=> L-Methionine [periplasm]
   Genes: ompC or ompC

174. Magnesium (Mg+2) transport via diffusion (extracellular to periplasm)
   Magnesium [extracellular space] <=> Magnesium [periplasm]
   Genes: ETEE_RS08055 or ompC or yfiB or ompC

175. Minocycline transport via diffusion (extracellular to periplasm)
   Minocycline [extracellular space] <=> Minocycline [periplasm]
   Genes: ompC

176. Mannitol transport via diffusion (extracellular to periplasm)
   D-Mannitol [extracellular space] <=> D-Mannitol [periplasm]
   Genes: ompC or ompC

177. Manganese (Mn+2) transport via diffusion (extracellular to periplasm)
   Mn2+ [extracellular space] <=> Mn2+ [periplasm]
   Genes: ETEE_RS08055 or ompC or yfiB or ompC

178. Molybdate transport via diffusion (extracellular to periplasm)
   Molybdate [extracellular space] <=> Molybdate [periplasm]
   Genes: ETEE_RS08055 or ompC or yfiB or ompC

179. Methanesulfonate transport via diffusion (extracellular to periplasm)
   Methanesulfonate [extracellular space] <=> Methanesulfonate [periplasm]
   Genes: ETEE_RS08055 or ompC or yfiB or ompC

180. Nitrious oxide transport via diffusion (extracellular to periplasm)
   Nitrous oxide [extracellular space] <=> Nitrous oxide [periplasm]
   Genes: ompC or ompC

181. Nicotinic acid transport via diffusion (extracellular to periplasm)
   Nicotinate [extracellular space] <=> Nicotinate [periplasm]
   Genes: ompC or ompC

182. Sodium transport via diffusion (extracellular to periplasm)
   Sodium [extracellular space] <=> Sodium [periplasm]
   Genes: ETEE_RS08055 or ompC or yfiB or ompC

183. Ammonia transport via diffusion (extracellular to periplasm)
   Ammonium [extracellular space] <=> Ammonium [periplasm]
   Genes: ETEE_RS08055 or ompC or yfiB or ompC (can also be spontaneous)

184. Nickel transport via diffusion (extracellular to periplasm)
   Nickel [extracellular space] <=> Nickel [periplasm]
   Genes: ETEE_RS08055 or ompC or yfiB or ompC

185. NMN transport via diffusion (extracellular to periplasm)
   NMN [extracellular space] <=> NMN [periplasm]
   Genes: ompC or ompC

186. Nitrite transport via diffusion (extracellular to periplasm)
   Nitrite [extracellular space] <=> Nitrite [periplasm]
   Genes: ETEE_RS08055 or ompC or yfiB or ompC

187. Nitrate transport via diffusion (extracellular to periplasm)
   Nitrate [extracellular space] <=> Nitrate [periplasm]
   Genes: ETEE_RS08055 or ompC or yfiB or ompC

188. Nitric oxide transport via diffusion (extracellular to periplasm)
   Nitric oxide [extracellular space] <=> Nitric oxide [periplasm]
   Genes: ompC or ompC

189. Oxygen transport via diffusion (extracellular to periplasm)
   O2 [extracellular space] <=> O2 [periplasm]
   Genes: ompC or ompC

190. Oxaloacetate transport via diffusion extracellular to periplasm, EC 5.3.2.2
   Oxaloacetate [extracellular space] <=> Oxaloacetate [periplasm]
   Genes: ompC or mak

191. Octanoate transport via diffusion (extracellular to periplasm)
   Octanoate (n-C8:0) [extracellular space] <=> Octanoate (n-C8:0) [periplasm]
   Genes: ompC or ompC

192. Ornithine transport via diffusion (extracellular to periplasm)
   Ornithine [extracellular space] <=> Ornithine [periplasm]
   Genes: ompC or ompC

193. Orotate transport via diffusion (extracellular to periplasm)
   Orotate [extracellular space] <=> Orotate [periplasm]
   Genes: ompC or ompC

194. Phenethylacetaldehyde transport via diffusion (extracellular to periplasm)
   Phenylacetaldehyde [extracellular space] <=> Phenylacetaldehyde [periplasm]
   Genes: ompC or ompC

195. Phenethylamine transport via diffusion (extracellular to periplasm)
   Phenethylamine [extracellular space] <=> Phenethylamine [periplasm]
   Genes: ompC or ompC

196. Phosphoenolpyruvate transport via diffusion extracellular to periplasm
   Phosphoenolpyruvate [extracellular space] <=> Phosphoenolpyruvate [periplasm]

197. L-phenylalanine transport via diffusion (extracellular to periplasm)
   L-Phenylalanine [extracellular space] <=> L-Phenylalanine [periplasm]
   Genes: ompC or ompC

198. Phosphate transport via diffusion (extracellular to periplasm)
   Phosphate [extracellular space] <=> Phosphate [periplasm]
   Genes: ETEE_RS08055 or ompC or yfiB or ompC

199. Pantothenate transport via diffusion (extracellular to periplasm)
   (R)-Pantothenate [extracellular space] <=> (R)-Pantothenate [periplasm]
   Genes: ompC or ompC

200. Propanal transport via diffusion (extracellular to periplasm)
   Propanal [extracellular space] <=> Propanal [periplasm]
   Genes: ompC or ompC

201. Propionate transport via diffusion
   Propionate (n-C3:0) [extracellular space] <=> Propionate (n-C3:0) [periplasm]
   Genes: ETEE_RS08055 or ompC or yfiB or ompC

202. 3-phenylpropionate transport via diffusion (extracellular to periplasm)
   Phenylpropanoate [extracellular space] <=> Phenylpropanoate [periplasm]
   Genes: ompC or ompC

203. Phosphonate transport via diffusion (extracellular to periplasm)
   Phosphonate [extracellular space] <=> Phosphonate [periplasm]
   Genes: ompC or ompC

204. L-Prolinylglycine transport via diffusion (extracellular to periplasm)
   L-Prolinylglycine [extracellular space] <=> L-Prolinylglycine [periplasm]
   Genes: ompC or ompC

205. L-proline transport via diffusion (extracellular to periplasm)
   L-Proline [extracellular space] <=> L-Proline [periplasm]
   Genes: ompC or ompC

206. Phospho-L-serine transport via diffusion (extracellular to periplasm)
   O-Phospho-L-serine [extracellular space] <=> O-Phospho-L-serine [periplasm]
   Genes: ompC or ompC

207. Putrescine transport via diffusion (extracellular to periplasm)
   Putrescine [extracellular space] <=> Putrescine [periplasm]
   Genes: ompC or ompC

208. Pyruvate transport via diffusion (extracellular to periplasm)
   Pyruvate [extracellular space] <=> Pyruvate [periplasm]
   Genes: ETEE_RS08055 or ompC or yfiB or ompC

209. Quinate transport via diffusion (extracellular to periplasm)
   Quinate [extracellular space] <=> Quinate [periplasm]
   Genes: ompC

210. Ribose 5-phosphate transport via diffusion (extracellular to periplasm)
   Alpha-D-Ribose 5-phosphate [extracellular space] <=> Alpha-D-Ribose 5-phosphate [periplasm]
   Genes: ompC or ompC

211. Raffinose transport transport via diffusion extracellular to periplasm
   Raffinose [extracellular space] <=> Raffinose [periplasm]
   Genes: ompC or mak

212. Ribose transport via diffusion (extracellular to periplasm)
   D-Ribose [extracellular space] <=> D-Ribose [periplasm]
   Genes: ompC or ompC

213. L-serine transport via diffusion (extracellular to periplasm)
   L-Serine [extracellular space] <=> L-Serine [periplasm]
   Genes: ompC or ompC

214. Shikimate transport via diffusion (extracellular to periplasm)
   Shikimate [extracellular space] <=> Shikimate [periplasm]
   Genes: ompC or ompC

215. Sulfite transport via diffusion (extracellular to periplasm)
   Sulfite [extracellular space] <=> Sulfite [periplasm]
   Genes: ETEE_RS08055 or ompC or yfiB or ompC

216. Sulfate transport via diffusion (extracellular to periplasm)
   Sulfate [extracellular space] <=> Sulfate [periplasm]
   Genes: ETEE_RS08055 or ompC or yfiB or ompC

217. Spermidine transport via diffusion (extracellular to periplasm)
   Spermidine [extracellular space] <=> Spermidine [periplasm]
   Genes: ompC or ompC

218. Succinate transport via diffusion (extracellular to periplasm)
   Succinate [extracellular space] <=> Succinate [periplasm]
   Genes: ompC or ompC

219. Sucrose transport transport via diffusion (extracellular to periplasm)
   Sucrose [extracellular space] <=> Sucrose [periplasm]
   Genes: ompC

220. Sucrose transport via permease
   Sucrose [periplasm] => Sucrose [cytosol]
   Genes: ETEE_RS14335

221. Sulfoaceate transport via diffusion (extracellular to periplasm)
   Sulfoacetate [extracellular space] <=> Sulfoacetate [periplasm]
   Genes: ETEE_RS08055 or ompC or yfiB or ompC

222. D Tagatose transport via diffusion extracellular to periplasm
   D-Tagatose [extracellular space] <=> D-Tagatose [periplasm]
   Genes: ompC or mak

223. D-tartrate transport via diffusion (extracellular to periplasm)
   D-tartrate [extracellular space] <=> D-tartrate [periplasm]
   Genes: ompC

224. Tartrate transport via diffusion (extracellular to periplasm)
   L-tartrate [extracellular space] <=> L-tartrate [periplasm]
   Genes: ompC or ompC

225. Taurine transport via diffusion (extracellular to periplasm)
   Taurine [extracellular space] <=> Taurine [periplasm]
   Genes: ETEE_RS08055 or ompC or yfiB or ompC

226. Thiocyanate transport via diffusion (extracellular to periplasm)
   Thiocyanate [extracellular space] <=> Thiocyanate [periplasm]
   Genes: ompC or ompC

227. Tetrathionate transport via diffusion extracellular to periplasm
   Tetrathionate [extracellular space] <=> Tetrathionate [periplasm]
   Genes: ompC or mak

228. Thymidine transport via diffusion (extracellular to periplasm)
   Thymidine [extracellular space] <=> Thymidine [periplasm]
   Genes: ompC or ompC

229. Thiamine transport via diffusion (extracellular to periplasm)
   Thiamin [extracellular space] <=> Thiamin [periplasm]
   Genes: ompC or ompC

230. Phospho-L-threonine transport via diffusion (extracellular to periplasm)
   L-Threonine O-3-phosphate [extracellular space] <=> L-Threonine O-3-phosphate [periplasm]
   Genes: ompC or ompC

231. L-threonine transport via diffusion (extracellular to periplasm)
   L-Threonine [extracellular space] <=> L-Threonine [periplasm]
   Genes: ompC or ompC

232. Thymine transport via diffusion (extracellular to periplasm)
   Thymine [extracellular space] <=> Thymine [periplasm]
   Genes: ompC or ompC

233. Trimethylamine N-oxide transport via diffusion (extracellular to periplasm)
   Trimethylamine N-oxide [extracellular space] <=> Trimethylamine N-oxide [periplasm]
   Genes: ompC or ompC

234. Trimethylamine transport via diffusion (extracellular to periplasm)
   Trimethylamine [extracellular space] <=> Trimethylamine [periplasm]
   Genes: ompC or ompC

235. Trehalose transport via diffusion (extracellular to periplasm)
   Trehalose [extracellular space] <=> Trehalose [periplasm]
   Genes: ompC or ompC

236. L-tryptophan transport via diffusion (extracellular to periplasm)
   L-Tryptophan [extracellular space] <=> L-Tryptophan [periplasm]
   Genes: ompC or ompC

237. Thiosulfate transport via diffusion (extracellular to periplasm)
   Thiosulfate [extracellular space] <=> Thiosulfate [periplasm]
   Genes: ETEE_RS08055 or ompC or yfiB or ompC

238. Tetracycline transport via diffusion (extracellular to periplasm)
   Tetracycline [extracellular space] <=> Tetracycline [periplasm]
   Genes: ompC

239. Tyramine transport via diffusion (extracellular to periplasm)
   Tyramine [extracellular space] <=> Tyramine [periplasm]
   Genes: ompC or ompC

240. Phopho-L-tyrosine transport via diffusion (extracellular to periplasm)
   Phosphotyrosine [extracellular space] <=> Phosphotyrosine [periplasm]
   Genes: ompC or ompC

241. L-tyrosine transport via diffusion (extracellular to periplasm)
   L-Tyrosine [extracellular space] <=> L-Tyrosine [periplasm]
   Genes: ompC or ompC

242. UDP-N-acetyl-D-glucosamine transport via diffusion (extracellular to periplasm)
   UDP-N-acetyl-D-glucosamine [extracellular space] <=> UDP-N-acetyl-D-glucosamine [periplasm]
   Genes: ompC or ompC

243. UDP-N-acetyl-D-galactosamine transport via diffusion (extracellular to periplasm)
   UDP-N-acetyl-D-galactosamine [extracellular space] <=> UDP-N-acetyl-D-galactosamine [periplasm]
   Genes: ompC or ompC

244. UDPgalactose transport via diffusion (extracellular to periplasm)
   UDPgalactose [extracellular space] <=> UDPgalactose [periplasm]
   Genes: ompC or ompC

245. UDP-D-glucuronate transport via diffusion (extracellular to periplasm)
   UDP-D-glucuronate [extracellular space] <=> UDP-D-glucuronate [periplasm]
   Genes: ompC or ompC

246. UDPglucose transport via diffusion (extracellular to periplasm)
   UDPglucose [extracellular space] <=> UDPglucose [periplasm]
   Genes: ompC or ompC

247. UMP transport via diffusion (extracellular to periplasm)
   UMP [extracellular space] <=> UMP [periplasm]
   Genes: ompC or ompC

248. Uracil transport via diffusion (extracellular to periplasm)
   Uracil [extracellular space] <=> Uracil [periplasm]
   Genes: ompC or ompC

249. Urea transport via diffusion (extracellular to periplasm)
   Urea [extracellular space] <=> Urea [periplasm]
   Genes: ompC or ompC

250. L-valine transport via diffusion (extracellular to periplasm)
   L-Valine [extracellular space] <=> L-Valine [periplasm]
   Genes: ETEE_RS08055 or ompC or yfiB or ompC

251. Xanthine transport via diffusion (extracellular to periplasm)
   Xanthine [extracellular space] <=> Xanthine [periplasm]
   Genes: ompC or ompC

252. XMP transport via diffusion (extracellular to periplasm)
   Xanthosine 5'-phosphate [extracellular space] <=> Xanthosine 5'-phosphate [periplasm]
   Genes: ompC or ompC

253. Xanthosine transport via diffusion (extracellular to periplasm)
   Xanthosine [extracellular space] <=> Xanthosine [periplasm]
   Genes: ompC or ompC

254. D-xylose transport via diffusion (extracellular to periplasm)
   D-Xylose [extracellular space] <=> D-Xylose [periplasm]
   Genes: ompC or ompC

255. L-xylulose transport via diffusion (extracellular to periplasm)
   L-Xylulose [extracellular space] <=> L-Xylulose [periplasm]
   Genes: ompC or ompC

256. Zinc (Zn+2) transport via diffusion (extracellular to periplasm)
   Zinc [extracellular space] <=> Zinc [periplasm]
   Genes: ETEE_RS08055 or ompC or yfiB or ompC